Genome-scale model of Yarrowia lipolytica W29 (yhong075-sketch/iyali26_gem): Glycerolipid metabolism
Organism: Yarrowia lipolytica
43 reactions and 39 genes.

1. glycerol-3-phosphate/dihydroxyacetone phosphate acyltransferase, EC 2.3.1.15
   acyl-CoA + glycerol 3-phosphate => CoA + 1-acyl-sn-glycerol 3-phosphate  (lipid particle)
   Genes: YALI1_C00230g Closed in the default model.

2. 1-acylglycerol-3-phosphate O-acyltransferase (palmitoyl-CoA), lipid particle
   palmitoyl-CoA + 1-acyl-sn-glycerol 3-phosphate => phosphatidate + CoA  (lipid particle)
   Genes: YALI1_E22736g or YALI1_F25951g

3. 1-acylglycerol-3-phosphate O-acyltransferase (palmitoleoyl-CoA), lipid particle
   palmitoleoyl-CoA + 1-acyl-sn-glycerol 3-phosphate => phosphatidate + CoA  (lipid particle)
   Genes: YALI1_E22736g or YALI1_F25951g

4. 1-acylglycerol-3-phosphate O-acyltransferase (stearoyl-CoA), lipid particle
   stearoyl-CoA + 1-acyl-sn-glycerol 3-phosphate => phosphatidate + CoA  (lipid particle)
   Genes: YALI1_E22736g or YALI1_F25951g

5. 1-acylglycerol-3-phosphate O-acyltransferase (oleoyl-CoA), lipid particle
   oleoyl-CoA + 1-acyl-sn-glycerol 3-phosphate => phosphatidate + CoA  (lipid particle)
   Genes: YALI1_E22736g or YALI1_F25951g

6. 1-acylglycerol-3-phosphate O-acyltransferase (linoleoyl-CoA), lipid particle
   linoleoyl-CoA + 1-acyl-sn-glycerol 3-phosphate => phosphatidate + CoA  (lipid particle)
   Genes: YALI1_E22736g or YALI1_F25951g

7. DGPP phosphatase
   H2O + 1,2-diacylglycerol 3-diphosphate => H+_p+1 + phosphate + phosphatidate  (vacuolar membrane)
   Genes: YALI1_B19107g

8. diacylglycerol pyrophosphate phosphatase, EC 3.1.3.4
   H2O + phosphatidate => phosphate + diglyceride  (vacuolar membrane)
   Genes: YALI1_B19107g

9. DAG lipase, mitochondrion
   H2O + diglyceride => H+_p+1 + 1-monoglyceride + fatty acid  (mitochondria)
   Genes: YALI1_E37118g

10. diacylglycerol pyrophosphate phosphatase, EC 3.1.3.4
   phosphatidate + H2O => phosphate + diglyceride  (endosomal membrane)
   Genes: YALI1_D35593g

11. PC diacylglycerol acyltransferase, EC 2.3.1.158
   phosphatidylcholine + diglyceride <=> triglyceride + 1-acylglycerophosphocholine  (endosomal membrane)
   Genes: COBRAProtein908

12. diacylglycerol acyltransferase, EC 2.3.1.20
   acyl-CoA + diglyceride => CoA + triglyceride  (endosomal membrane)
   Genes: COBRAProtein927 Closed in the default model.

13. diacylglycerol pyrophosphate phosphatase, EC 3.1.3.4
   H2O + phosphatidate => phosphate + diglyceride  (Golgi membrane)
   Genes: YALI1_B19107g Closed in the default model.

14. extracellular tributyrin hydrolysis, EC 3.1.1.3
   H2O + tributyrin => butyrate + dibutyrin  (extracellular)
   Genes: LIP2

15. extracellular dibutyrin hydrolysis, EC 3.1.1.34
   H2O + dibutyrin => butyrate + monobutyrate  (extracellular)
   Genes: LIP2

16. extracellular monobutyrate hydrolysis
   H2O + monobutyrate => glycerol + butyrate  (extracellular)
   Genes: COBRAProtein956 and COBRAProtein955

17. D-Glyceraldehyde:NAD+ oxidoreductase, EC 1.2.1.3
   NADH + D-glyceraldehyde <=> NAD + glycerol  (cytoplasm)
   Genes: YALI1_B02194g or YALI1_C04093g or COBRAProtein147 or YALI1_F31215g

18. glycerol dehydrogenase (NADP-dependent), EC 1.1.1.156
   NADP(+)_C21H28N7O17P3 + glycerol => H+_p+1 + NADPH + glycerone  (cytoplasm)
   Genes: YALI1_A21000g or COBRAProtein124 or YALI1_B09211g or YALI1_B28394g or YALI1_C12619g or YALI1_C18771g or YALI1_D05111g or YALI1_E22041g or YALI1_F10224g or COBRAProtein136

19. alcohol dehydrogenase (glycerol, NADP), EC 1.2.1.3, 1.1.1.2, 1.1.1.21, 1.1.1.372, 1.1.1.72
   H+_p+1 + NADPH + D-glyceraldehyde => NADP(+)_C21H28N7O17P3 + glycerol  (cytoplasm)
   Genes: YALI1_C353g or YALI1_B20108g or YALI1_A21000g or COBRAProtein124 or YALI1_B09211g or YALI1_B28394g or YALI1_C12619g or YALI1_C18771g or YALI1_D05111g or YALI1_E22041g or YALI1_F10224g or COBRAProtein136 or YALI1_D09870g

20. glycerol kinase, EC 2.7.1.30
   ATP + glycerol => ADP + glycerol 3-phosphate  (cytoplasm)
   Genes: YALI1_F00654g

21. dihydroxyacetone kinase, EC 2.7.1.29
   ATP + glycerone => 2 H+_p+1 + ADP + dihydroxyacetone phosphate  (cytoplasm)
   Genes: YALI1_F12917g or YALI1_E24532g

22. ATP:glycerone phosphotransferase, EC 2.7.1.29
   ATP + glycerone => H+_p+1 + ADP + Glyceron phosphate  (cytoplasm)
   Genes: YALI1_F02508g or YALI1_F12917g

23. D-Glyceraldehyde:NAD+ oxidoreductase, EC 1.2.1.3
   H2O + NAD + D-glyceraldehyde => H+_p+1 + NADH + D-glycerate  (cytoplasm)
   Genes: YALI1_B02194g or YALI1_C04093g or COBRAProtein147 or YALI1_F31215g

24. ATP:(R)-glycerate 3-phosphotransferase, EC 2.7.1.31
   ATP + D-glycerate => ADP + 3-phosphoglycerate  (cytoplasm)
   Genes: COBRAProtein1011

25. diacylglycerol pyrophosphate phosphatase, yeast-specific
   H2O + phosphatidate => phosphate + 1,2-Diacyl-sn-glycerol  (cytoplasm)
   Genes: YALI1_D35593g

26. Triacyglycerol synthesis
   0.27 palmitoyl-CoA + 0.05 stearoyl-CoA + 0.06 lauroyl-CoA + 0.1 myristoyl-CoA + 0.09 oleoyl-CoA + 0.24 linoleoyl-CoA + 0.01 1,2-Diacyl-sn-glycerol + 0.17 Hexadecenoyl-CoA + 0.02 Decanoyl-CoA => CoA + 0.01 triglyceride  (cytoplasm)
   Genes: COBRAProtein1026 Closed in the default model.

27. triolein hydrolysis
   triolein + 3 H2O => glycerol + 3 oleate  (extracellular)
   Genes: LIP2

28. glycerol-3-phosphate acyltransferase (palmitoyl-CoA), lipid particle
   palmitoyl-CoA + glycerol 3-phosphate => CoA + 1-acyl-sn-glycerol 3-phosphate  (lipid particle)
   Genes: YALI1_C00230g

29. glycerol-3-phosphate acyltransferase (palmitoleoyl-CoA), lipid particle
   palmitoleoyl-CoA + glycerol 3-phosphate => CoA + 1-acyl-sn-glycerol 3-phosphate  (lipid particle)
   Genes: YALI1_C00230g

30. glycerol-3-phosphate acyltransferase (stearoyl-CoA), lipid particle
   stearoyl-CoA + glycerol 3-phosphate => CoA + 1-acyl-sn-glycerol 3-phosphate  (lipid particle)
   Genes: YALI1_C00230g

31. glycerol-3-phosphate acyltransferase (oleoyl-CoA), lipid particle
   oleoyl-CoA + glycerol 3-phosphate => CoA + 1-acyl-sn-glycerol 3-phosphate  (lipid particle)
   Genes: YALI1_C00230g

32. glycerol-3-phosphate acyltransferase (linoleoyl-CoA), lipid particle
   linoleoyl-CoA + glycerol 3-phosphate => CoA + 1-acyl-sn-glycerol 3-phosphate  (lipid particle)
   Genes: YALI1_C00230g

33. triacylglycerol lipase, EC 3.1.1.3, 3.1.1.-
   H2O + triglyceride => H+_p+1 + fatty acid + diglyceride  (lipid particle)
   Genes: YALI1_D21511g or YALI1_F13550g

34. DAG lipase, lipid particle, EC 3.1.1.-
   H2O + diglyceride => H+_p+1 + fatty acid + 1-monoglyceride  (lipid particle)
   Genes: COBRAProtein924

35. MAG lipase
   H2O + 1-monoglyceride => H+_p+1 + glycerol + fatty acid  (lipid particle)
   Genes: YALI1_C20224g

36. diacylglycerol acyltransferase, EC 2.3.1.20
   acyl-CoA + diglyceride => CoA + triglyceride  (lipid particle)
   Genes: COBRAProtein927 Closed in the default model.

37. diacylglycerol acyltransferase (palmitoyl-CoA), lipid particle
   palmitoyl-CoA + diglyceride => triglyceride + CoA  (lipid particle)
   Genes: COBRAProtein927 or COBRAProtein1026

38. diacylglycerol acyltransferase (palmitoleoyl-CoA), lipid particle
   palmitoleoyl-CoA + diglyceride => triglyceride + CoA  (lipid particle)
   Genes: COBRAProtein927 or COBRAProtein1026

39. diacylglycerol acyltransferase (stearoyl-CoA), lipid particle
   stearoyl-CoA + diglyceride => triglyceride + CoA  (lipid particle)
   Genes: COBRAProtein927 or COBRAProtein1026

40. diacylglycerol acyltransferase (oleoyl-CoA), lipid particle
   oleoyl-CoA + diglyceride => triglyceride + CoA  (lipid particle)
   Genes: COBRAProtein927 or COBRAProtein1026

41. diacylglycerol acyltransferase (linoleoyl-CoA), lipid particle
   diglyceride + linoleoyl-CoA => triglyceride + CoA  (lipid particle)
   Genes: COBRAProtein927 or COBRAProtein1026

42. acyl-CoA:1,2-diacyl-sn-glycerol O-acyltransferase, EC 2.3.1.20
   Acyl-coA + 1,2-Diacyl-sn-glycerol => CoA + Triacylglycerol  (endoplasmic reticulum)
   Genes: COBRAProtein1026

43. triacylglycerol acylhydrolase, EC 3.1.1.-, 3.1.1.3
   H2O + Triacylglycerol => 1,2-Diacyl-sn-glycerol + Hexadecanoic acid  (endoplasmic reticulum)
   Genes: YALI1_D21511g or COBRAProtein956 or YALI1_E37118g or YALI1_F13550g or COBRAProtein1041

Genes: YALI1_C353g, YALI1_B20108g, YALI1_A21000g, COBRAProtein124, YALI1_B09211g, YALI1_B28394g, YALI1_C12619g, YALI1_C18771g, YALI1_D05111g, YALI1_E22041g, YALI1_F10224g, COBRAProtein136, YALI1_D09870g, YALI1_F12917g, YALI1_E24532g, YALI1_F00654g, YALI1_C00230g, YALI1_D21511g, YALI1_F13550g, COBRAProtein908, YALI1_B19107g, COBRAProtein924, YALI1_E37118g, YALI1_C20224g, COBRAProtein927, YALI1_D35593g, LIP2, COBRAProtein956, COBRAProtein955, YALI1_B02194g, YALI1_C04093g, COBRAProtein147, YALI1_F31215g, YALI1_F02508g, COBRAProtein1011, COBRAProtein1026, COBRAProtein1041, YALI1_E22736g, YALI1_F25951g